One subsystem of SRR9206512.asm1 (Gibbons-Lab/2021_microbiome_course_data), a genome-scale metabolic model of an organism or community that the file does not name: 47 reactions and 19 genes.
The model file names no subsystems; reactions are grouped by the subsystem or pathway that their identifiers have in BiGG, VMH, KEGG or MetaCyc, so a group may be only a fragment of its pathway.

1. Adenylate kinase (Inorganic triphosphate), EC 2.7.4.3
   AMP + Inorganic triphosphate <-> ADP + Diphosphate  (cytosol)
   Genes: k141_79_30
   MetaNetX MNXR95451

2. Adenylate kinase (Inorganic triphosphate)
   AMP + Inorganic triphosphate <-> ADP + Diphosphate  (cytosol)
   Genes: k141_79_30

3. NCAIR synthetase and NCAIR mutase
   5-amino-1-(5-phospho-D-ribosyl)imidazole + ATP + Bicarbonate -> 5-amino-1-(5-phospho-D-ribosyl)imidazole-4-carboxylate + ADP + H+ + Phosphate  (cytosol)
   Genes: k141_180_55

4. Aspartate carbamoyltransferase
   L-Aspartate + Carbamoyl phosphate -> N-Carbamoyl-L-aspartate + H+ + Phosphate  (cytosol)
   Genes: k141_30_6

5. ATP pyridoxal 5'-phosphotransferase
   ATP + Pyridoxamine -> ADP + Pyridoxamine 5'-phosphate + H+  (cytosol)
   Genes: k141_138_99

6. DTTP cytidine 5'-phosphotransferase
   Cytidine + DTTP <-> CMP + DTDP + H+  (cytosol)
   Genes: k141_191_57

7. CMP deaminase, EC 3.5.4.12
   CMP + H2O + H+ -> Ammonium + UMP  (cytosol)
   Genes: k141_150_34 or k141_170_100
   MetaNetX MNXR96803

8. CTP synthase  NH3, EC 6.3.4.2
   ATP + Ammonium + UTP -> ADP + CTP + 2 H+ + Phosphate  (cytosol)
   Genes: k141_181_50
   Rhea 16597, 16598; KEGG R00571; MetaNetX MNXR96944

9. Cytidine kinase (ATP)
   ATP + Cytidine -> ADP + CMP + H+  (cytosol)
   Genes: k141_191_57

10. Cytidine kinase (GTP)
   Cytidine + GTP -> CMP + GDP + H+  (cytosol)
   Genes: k141_191_57

11. Cytidylate kinase (dCMP,dGTP)
   Cytidine + DGTP <-> CMP + DGDP + H+  (cytosol)
   Genes: k141_191_57

12. DATP cytidine 5'-phosphotransferase
   Cytidine + DATP -> CMP + DADP + H+  (cytosol)
   Genes: k141_191_57

13. DATP uridine 5'-phosphotransferase
   DATP + Uridine -> DADP + UMP + H+  (cytosol)
   Genes: k141_191_57

14. DCTP cytidine 5'-phosphotransferase
   Cytidine + DCTP -> CMP + DCDP + H+  (cytosol)
   Genes: k141_191_57

15. DGTP uridine 5'-phosphotransferase
   DGTP + Uridine -> DGDP + UMP + H+  (cytosol)
   Genes: k141_191_57

16. Dihydoorotic acid dehydrogenase NAD
   (S)-Dihydroorotate + NAD+ -> H+ + NADH + Orotate  (cytosol)
   Genes: k141_19_27 and k141_19_28

17. Deoxyribokinase
   ATP + Deoxyribose -> 2-Deoxy-D-ribose 5-phosphate + ADP + H+  (cytosol)
   Genes: k141_194_158

18. DTTP uridine 5'-phosphotransferase
   DTTP + Uridine -> DTDP + UMP + H+  (cytosol)
   Genes: k141_191_57

19. DUTP cytidine 5'-phosphotransferase
   Cytidine + DUTP -> CMP + DUDP + H+  (cytosol)
   Genes: k141_191_57

20. DUTP diphosphatase
   DUTP + H2O -> DUMP + Diphosphate + H+  (cytosol)
   Genes: k141_212_19

21. 5'-nucleotidase (dUMP)
   DUMP + H2O -> Deoxyuridine + Phosphate  (cytosol)
   Genes: k141_180_32 or k141_187_105

22. Deoxyuridine kinase (ATP:Deoxyuridine)
   ATP + Deoxyuridine -> ADP + DUMP + H+  (cytosol)
   Genes: k141_187_105

23. Deoxyuridine phosphorylase
   Deoxyuridine + Phosphate <-> 2-Deoxy-D-ribose 1-phosphate + Uracil  (cytosol)
   Genes: k141_123_12

24. Purine-nucleoside phosphorylase (Deoxyadenosine)
   Deoxyadenosine + Phosphate <-> 2-Deoxy-D-ribose 1-phosphate + Adenine  (cytosol)
   Genes: k141_123_12

25. Purine-nucleoside phosphorylase (Deoxyguanosine)
   Deoxyguanosine + Phosphate <-> 2-Deoxy-D-ribose 1-phosphate + Guanine  (cytosol)
   Genes: k141_123_12

26. Purine-nucleoside phosphorylase (Deoxyinosine)
   Deoxyinosine + Phosphate <-> 2-Deoxy-D-ribose 1-phosphate + Hypoxanthine  (cytosol)
   Genes: k141_123_12

27. Purine-nucleoside phosphorylase (Inosine)
   Inosine + Phosphate <-> Hypoxanthine + Alpha-D-Ribose 1-phosphate  (cytosol)
   Genes: k141_123_12

28. Purine-nucleoside phosphorylase (Adenosine)
   Adenosine + Phosphate <-> Adenine + Alpha-D-Ribose 1-phosphate  (cytosol)
   Genes: k141_123_12

29. Purine-nucleoside phosphorylase (Xanthosine)
   Phosphate + Xanthosine <-> Alpha-D-Ribose 1-phosphate + Xanthine  (cytosol)
   Genes: k141_123_12

30. DUTP uridine 5'-phosphotransferase
   DUTP + Uridine -> DUDP + UMP + H+  (cytosol)
   Genes: k141_191_57

31. Glutamyl-tRNA synthetase
   ATP + L-Glutamate + TRNA (Glu) -> AMP + L-Glutamyl-tRNA(Glu) + Diphosphate  (cytosol)
   Genes: k141_64_8

32. 5-Methylcytosine aminohydrolase, EC 3.5.4.1
   5-Methylcytosine + H2O + H+ -> Ammonium + Thymine  (cytosol)
   Genes: k141_31_88
   Rhea 30759, 30760; KEGG R01411; MetaNetX MNXR101425

33. Nucleoside triphosphate pyrophosphorylase (ditp)
   DITP(4-) + H2O -> DIMP C10H12N4O7P + Diphosphate + H+  (cytosol)
   Genes: k141_177_13

34. Nucleoside triphosphate pyrophosphorylase (xtp)
   H2O + XTP -> Diphosphate + Xanthosine 5'-phosphate + H+  (cytosol)
   Genes: k141_177_13

35. Nucleoside triphosphate pyrophosphorylase (dgtp)
   DGTP + H2O -> DGMP + Diphosphate + H+  (cytosol)
   Genes: k141_177_13

36. Nucleoside triphosphate pyrophosphorylase (gtp)
   GTP + H2O -> GMP + Diphosphate + H+  (cytosol)
   Genes: k141_177_13

37. Nucleoside triphosphate pyrophosphorylase (utp)
   H2O + UTP -> Diphosphate + UMP + H+  (cytosol)
   Genes: k141_177_13

38. Nucleoside triphosphate pyrophosphorylase (itp)
   H2O + ITP -> IMP + Diphosphate + H+  (cytosol)
   Genes: k141_177_13

39. Purine-nucleoside phosphorylase (Guanosine)
   Guanosine + Phosphate -> Guanine + Alpha-D-Ribose 1-phosphate  (cytosol)
   Genes: k141_123_12

40. Thymidine kinase (ATP:thymidine)
   ATP + Thymidine -> ADP + DTMP + H+  (cytosol)
   Genes: k141_187_105

41. UTP cytidine 5'-phosphotransferase
   Cytidine + UTP -> CMP + UDP + H+  (cytosol)
   Genes: k141_191_57

42. DCTP uridine 5'-phosphotransferase
   DCTP + Uridine -> DCDP + UMP + H+  (cytosol)
   Genes: k141_191_57

43. UTP uridine 5'-phosphotransferase
   Uridine + UTP -> UDP + UMP + H+  (cytosol)
   Genes: k141_191_57

44. Uridine kinase (ATP:Uridine)
   ATP + Uridine -> ADP + UMP + H+  (cytosol)
   Genes: k141_191_57

45. Uridine kinase (GTP:Uridine)
   GTP + Uridine -> GDP + UMP + H+  (cytosol)
   Genes: k141_191_57

46. Uridine kinase (ITP:Uridine)
   ITP + Uridine -> IDP + UMP + H+  (cytosol)
   Genes: k141_191_57

47. ITP cytidine 5'-phosphotransferase
   Cytidine + ITP -> CMP + IDP + H+  (cytosol)
   Genes: k141_218_10

Genes: k141_79_30, k141_180_55, k141_30_6, k141_138_99, k141_191_57, k141_150_34, k141_170_100, k141_181_50, k141_19_27, k141_19_28, k141_194_158, k141_187_105, k141_123_12, k141_212_19, k141_64_8, k141_31_88, k141_180_32, k141_177_13, k141_218_10

Subsystem: Nucleotide Metabolism